A KEGG organism pathway
Organism: Acinetobacter sp. WCHAc010052 (Prokaryotes > Bacteria > other Gammaproteobacteria > Acinetobacter)
The steps and any description are KEGG's general ones. This genome's genes are matched to them by orthology.
Only part of this genome's gene assignments is listed here.

## Reaction sequence 1
1) L-Serine => O-Acetyl-L-serine. L-Serine + Acetyl-CoA <=> O-Acetyl-L-serine + CoA (R00586, EC 2.3.1.30). Catalysed by serine O-acetyltransferase: cysE (CDG61_10840).
2) O-Acetyl-L-serine + Hydrogen sulfide => L-Cysteine. O-Acetyl-L-serine + Hydrogen sulfide <=> L-Cysteine + Acetate (R00897, EC 2.5.1.47). Catalysed by cysteine synthase: cysK (CDG61_08660).

## Reaction sequence 2 (genes listed for only part of it)
1) D-Fructose 6-phosphate + D-Glyceraldehyde 3-phosphate <=> D-Erythrose 4-phosphate + D-Xylulose 5-phosphate (R01067, EC 2.2.1.1). Catalysed by transketolase: tkt (CDG61_10195).
2) D-Erythrose 4-phosphate + D-Fructose 6-phosphate <=> Sedoheptulose 7-phosphate + D-Glyceraldehyde 3-phosphate. Reaction R08575.
3) Sedoheptulose 7-phosphate + D-Glyceraldehyde 3-phosphate <=> D-Ribose 5-phosphate + D-Xylulose 5-phosphate (R01641, EC 2.2.1.1). Catalysed by transketolase: tkt.
4) D-Xylulose 5-phosphate <=> D-Ribulose 5-phosphate. Reaction R01529.
5) D-Ribulose 5-phosphate <=> D-Ribose 5-phosphate. D-Ribose 5-phosphate <=> D-Ribulose 5-phosphate (R01056, EC 5.3.1.6). Catalysed by ribose 5-phosphate isomerase A: rpiA (CDG61_08030).

## Reaction sequence 3 (genes listed for only part of it)
1) 3-Phospho-D-glycerate => 3-Phosphonooxypyruvate. Reaction R01513.
2) 3-Phosphonooxypyruvate => O-Phospho-L-serine. O-Phospho-L-serine + 2-Oxoglutarate <=> 3-Phosphonooxypyruvate + L-Glutamate (R04173, EC 2.6.1.52). Catalysed by phosphoserine aminotransferase: CDG61_06160.
3) O-Phospho-L-serine => L-Serine. O-Phospho-L-serine + H2O <=> L-Serine + Orthophosphate (R00582, EC 3.1.3.3). Catalysed by phosphoserine phosphatase: serB (CDG61_00825); phosphoserine / homoserine phosphotransferase: thrH (CDG61_13115).

## Further reactions
- Acetyl-CoA => Malonyl-CoA. ATP + Acetyl-CoA + HCO3- <=> ADP + Orthophosphate + Malonyl-CoA (R00742, EC 6.4.1.2). Catalysed by acetyl-CoA carboxylase, biotin carboxylase subunit: accC (CDG61_09070).
- 3-Hydroxypropionyl-CoA => Propenoyl-CoA. 3-Hydroxypropionyl-CoA <=> Propenoyl-CoA + H2O (R03045, EC 4.2.1.17). Catalysed by 3-hydroxyacyl-CoA dehydrogenase / enoyl-CoA hydratase / 3-hydroxybutyryl-CoA epimerase / enoyl-CoA isomerase: fadB (CDG61_15885).
- Succinate <=> Fumarate. Quinone + Succinate <=> Hydroquinone + Fumarate (R02164, EC 1.3.5.1). Catalysed by succinate dehydrogenase iron-sulfur subunit: CDG61_05145; succinate dehydrogenase membrane anchor subunit: sdhD (CDG61_05135).
- Fumarate <=> (S)-Malate. (S)-Malate <=> Fumarate + H2O (R01082, EC 4.2.1.2). Catalysed by fumarate hydratase, class II: fumC (CDG61_08425).
- Crotonoyl-CoA <=> (S)-3-Hydroxybutanoyl-CoA. (S)-3-Hydroxybutanoyl-CoA <=> Crotonoyl-CoA + H2O (R03026, EC 4.2.1.17). Catalysed by 3-hydroxyacyl-CoA dehydrogenase / enoyl-CoA hydratase / 3-hydroxybutyryl-CoA epimerase / enoyl-CoA isomerase: fadB.
- (S)-3-Hydroxybutanoyl-CoA <=> Acetoacetyl-CoA. (S)-3-Hydroxybutanoyl-CoA + NAD+ <=> Acetoacetyl-CoA + NADH + H+ (R01975, EC 1.1.1.35). Catalysed by 3-hydroxyacyl-CoA dehydrogenase / enoyl-CoA hydratase / 3-hydroxybutyryl-CoA epimerase / enoyl-CoA isomerase: fadB.
- 3-Phospho-D-glycerate <=> 3-Phospho-D-glyceroyl phosphate. ATP + 3-Phospho-D-glycerate <=> ADP + 3-Phospho-D-glyceroyl phosphate (R01512, EC 2.7.2.3). Catalysed by phosphoglycerate kinase: pgk (CDG61_07550).
- 3-Phospho-D-glyceroyl phosphate <=> D-Glyceraldehyde 3-phosphate. D-Glyceraldehyde 3-phosphate + Orthophosphate + NAD+ <=> 3-Phospho-D-glyceroyl phosphate + NADH + H+ (R01061, EC 1.2.1.12). Catalysed by glyceraldehyde 3-phosphate dehydrogenase (phosphorylating): CDG61_06670.
- D-Fructose 1,6-bisphosphate => D-Fructose 6-phosphate. D-Fructose 1,6-bisphosphate + H2O <=> D-Fructose 6-phosphate + Orthophosphate (R00762, EC 3.1.3.11). Catalysed by fructose-1,6-bisphosphatase I: CDG61_06265.
- Glycine => Ammonia. Glycine + Tetrahydrofolate + NAD+ <=> 5,10-Methylenetetrahydrofolate + Ammonia + CO2 + NADH + H+ (R01221, EC 1.4.1.27). Catalysed by dihydrolipoyl dehydrogenase: lpdA (CDG61_05160); glycine cleavage system H protein: gcvH (CDG61_08605).
- 10-Formyltetrahydrofolate => 5,10-Methenyltetrahydrofolate. 5,10-Methenyltetrahydrofolate + H2O <=> 10-Formyltetrahydrofolate + H+ (R01655, EC 3.5.4.9). Catalysed by methylenetetrahydrofolate dehydrogenase (NADP+) / methenyltetrahydrofolate cyclohydrolase: folD (CDG61_05355).
- 5,10-Methenyltetrahydrofolate => 5,10-Methylenetetrahydrofolate. 5,10-Methylenetetrahydrofolate + NADP+ <=> 5,10-Methenyltetrahydrofolate + NADPH (R01220, EC 1.5.1.5). Catalysed by methylenetetrahydrofolate dehydrogenase (NADP+) / methenyltetrahydrofolate cyclohydrolase: folD.
- 5,10-Methylenetetrahydrofolate => 5-Methyltetrahydrofolate. 5-Methyltetrahydrofolate + NAD+ <=> 5,10-Methylenetetrahydrofolate + NADH + H+ (R07168, EC 1.5.1.54). Catalysed by methylenetetrahydrofolate reductase (NADH): metF (CDG61_05630).
- Dihydrolipoylprotein => Lipoylprotein. Dihydrolipoylprotein + NAD+ <=> Lipoylprotein + NADH + H+ (R03815, EC 1.8.1.4). Catalysed by dihydrolipoyl dehydrogenase: lpdA.
- Oxaloacetate + Acetyl-CoA <=> Citrate. Citrate + CoA <=> Acetyl-CoA + H2O + Oxaloacetate (R00351, EC 2.3.3.1). Catalysed by citrate synthase: gltA (CDG61_05125).
- 2-Methylcitrate => 2-Methyl-trans-aconitate. 2-Methylcitrate <=> 2-Methyl-trans-aconitate + H2O (R11263, EC 4.2.1.117). Catalysed by 2-methylcitrate dehydratase (2-methyl-trans-aconitate forming): acnD (CDG61_13900).
- 2-Methyl-trans-aconitate <=> (Z)-But-2-ene-1,2,3-tricarboxylate (R11264, EC 5.3.3.-). Catalysed by 2-methylaconitate isomerase: prpF (CDG61_13085).
- Pyruvate => Acetyl-CoA. Pyruvate + CoA + NAD+ <=> Acetyl-CoA + CO2 + NADH + H+ (R00209, EC 1.2.1.104). Catalysed by pyruvate dehydrogenase E1 component: aceE (CDG61_01160); dihydrolipoyl dehydrogenase: lpdA.
- 2-Oxoglutarate => Succinyl-CoA. 2-Oxoglutarate + CoA + NAD+ <=> Succinyl-CoA + CO2 + NADH + H+ (R08549, EC 1.2.1.105). Catalysed by 2-oxoglutarate dehydrogenase E1 component: CDG61_05150; dihydrolipoyl dehydrogenase: lpdA.
- L-Serine => Ammonia + Pyruvate. L-Serine <=> Pyruvate + Ammonia (R00220, EC 4.3.1.19). Catalysed by threonine dehydratase: ilvA (CDG61_08025).

This pathway is Carbon metabolism - Acinetobacter sp. WCHAc010052.
KEGG pathway acwc01200
Class: Pathway map

Carbon metabolism is the most basic aspect of life. This map presents an overall view of central carbon metabolism, where the number of carbons is shown for each compound denoted by a circle, excluding a cofactor (CoA, CoM, THF, or THMPT) that is replaced by an asterisk. The map contains carbon utilization pathways of glycolysis (map00010), pentose phosphate pathway (map00030), and citrate cycle (map00020), and six known carbon fixation pathways (map00710 and map00720) as well as some pathways of methane metabolism (map00680). The six carbon fixation pathways are: (1) reductive pentose phosphate cycle (Calvin cycle) in plants and cyanobacteria that perform oxygenic photosynthesis, (2) reductive citrate cycle in photosynthetic green sulfur bacteria and some chemolithoautotrophs, (3) 3-hydroxypropionate bi-cycle in photosynthetic green nonsulfur bacteria, two variants of 4-hydroxybutyrate pathways in Crenarchaeota called (4) hydroxypropionate-hydroxybutyrate cycle and (5) dicarboxylate-hydroxybutyrate cycle, and (6) reductive acetyl-CoA pathway in methanogenic bacteria.

## Modules complete in this genome
- Cysteine biosynthesis, serine => cysteine (M00021)
- Citrate cycle, first carbon oxidation, oxaloacetate => 2-oxoglutarate (M00010)
- Citrate cycle, second carbon oxidation, 2-oxoglutarate => oxaloacetate (M00011)
- Glyoxylate cycle (M00012)
